EMBL GEMs Rudanella lutea DSM 19387: Cofactor and Prosthetic Group Biosynthesis
Organism: Rudanella lutea DSM 19387
121 reactions and 103 genes.
The model file names no subsystems; reactions are grouped by the subsystem or pathway that their identifiers have in BiGG, VMH, KEGG or MetaCyc, so a group may be only a fragment of its pathway.

1. 4-amino-4-deoxychorismate synthase (ADCS), EC 2.6.1.85
   Chorismate + L-Glutamine => 4-amino-4-deoxychorismate + L-Glutamate  (cytosol)
   Genes: WP_019988885.1 and WP_019990355.1

2. 4-aminobenzoate synthase (ADCL), EC 4.1.3.38
   4-amino-4-deoxychorismate => 4-Aminobenzoate + H+ + Pyruvate  (cytosol)
   Genes: WP_027302797.1

3. Dihydropteroate synthase (DHPS2), EC 2.5.1.15
   4-Aminobenzoate + 6-hydroxymethyl-dihydropterin pyrophosphate => Dihydropteroate + Diphosphate  (cytosol)
   Genes: WP_019990394.1

4. Dihydrofolate synthase (DHFS), EC 6.3.2.17
   ATP + Dihydropteroate + L-Glutamate => ADP + 7,8-Dihydrofolate + H+ + Phosphate  (cytosol)
   Genes: WP_027302670.1

5. Dihydrofolate reductase (DHFR), EC 1.5.1.3
   7,8-Dihydrofolate + H+ + NADPH <=> NADP+ + 5,6,7,8-Tetrahydrofolate  (cytosol)
   Genes: WP_019987608.1

6. 1-deoxy-D-xylulose 5-phosphate synthase (DXPS), EC 2.2.1.7
   Glyceraldehyde 3-phosphate + H+ + Pyruvate => CO2 + 1-deoxy-D-xylulose 5-phosphate  (cytosol)
   Genes: WP_019989391.1

7. 1-deoxy-D-xylulose reductoisomerase (DXPRIi), EC 1.1.1.267
   1-deoxy-D-xylulose 5-phosphate + H+ + NADPH => 2-C-methyl-D-erythritol 4-phosphate + NADP+  (cytosol)
   Genes: WP_019988386.1

8. 2-C-methyl-D-erythritol 4-phosphate cytidylyltransferase (MEPCT), EC 2.7.7.60
   2-C-methyl-D-erythritol 4-phosphate + CTP + H+ => 4-(cytidine 5'-diphospho)-2-C-methyl-D-erythritol + Diphosphate  (cytosol)
   Genes: WP_019988790.1

9. 4-(cytidine 5'-diphospho)-2-C-methyl-D-erythritol kinase (CDPMEK), EC 2.7.1.148
   4-(cytidine 5'-diphospho)-2-C-methyl-D-erythritol + ATP => 2-phospho-4-(cytidine 5'-diphospho)-2-C-methyl-D-erythritol + ADP + H+  (cytosol)
   Genes: WP_019989111.1

10. 2-C-methyl-D-erythritol 2,4-cyclodiphosphate synthase (MECDPS), EC 4.6.1.12
   2-phospho-4-(cytidine 5'-diphospho)-2-C-methyl-D-erythritol => 2-C-methyl-D-erythritol 2,4-cyclodiphosphate + CMP  (cytosol)
   Genes: WP_019989480.1

11. 2C-methyl-D-erythritol 2,4 cyclodiphosphate dehydratase (MECDPDH2)
   2-C-methyl-D-erythritol 2,4-cyclodiphosphate + NADH => 1-hydroxy-2-methyl-2-(E)-butenyl 4-diphosphate + H2O + NAD+  (cytosol)
   Genes: WP_044129760.1

12. 1-hydroxy-2-methyl-2-(E)-butenyl 4-diphosphate reductase (dmpp) (DMPPS), EC 1.17.1.2
   H+ + 1-hydroxy-2-methyl-2-(E)-butenyl 4-diphosphate + NADH => Dimethylallyl diphosphate + H2O + NAD+  (cytosol)
   Genes: WP_019989554.1

13. Dimethylallyltranstransferase (DMATT), EC 2.5.1.1
   Dimethylallyl diphosphate + Isopentenyl diphosphate => Geranyl diphosphate + Diphosphate  (cytosol)
   Genes: WP_027303035.1 or WP_027303329.1

14. Geranyltranstransferase (GRTT), EC 2.5.1.10
   Geranyl diphosphate + Isopentenyl diphosphate => Farnesyl diphosphate + Diphosphate  (cytosol)
   Genes: WP_027303035.1 or WP_027303329.1

15. Octaprenyl pyrophosphate synthase (OCTDPS), EC 2.5.1.90
   Farnesyl diphosphate + 5 Isopentenyl diphosphate => All-trans-Octaprenyl diphosphate + 5 Diphosphate  (cytosol)
   Genes: WP_027303329.1

16. 1,4-dihydroxy-2-naphthoate octaprenyltransferase (DHNAOT)
   1,4-Dihydroxy-2-naphthoate + All-trans-Octaprenyl diphosphate => 2-Demethylmenaquinone 8 + CO2 + H+ + Diphosphate  (cytosol)
   Genes: WP_019989756.1

17. S-adenosylmethione:2-demethylmenaquinone methyltransferase (AMMQT8_2)
   2-Demethylmenaquinone 8 + S-Adenosyl-L-methionine => S-Adenosyl-L-homocysteine + H+ + Menaquinone 8  (cytosol)
   Genes: WP_019991184.1

18. L-aspartate oxidase (ASPO4)
   L-Aspartate + Menaquinone 8 => H+ + Iminoaspartate + Menaquinol 8  (cytosol)
   Genes: WP_019989446.1

19. Quinolinate synthase (QULNS), EC 2.5.1.72
   Dihydroxyacetone phosphate + Iminoaspartate => 2 H2O + Phosphate + Quinolinate  (cytosol)
   Genes: WP_019989442.1

20. Nicotinate-nucleotide diphosphorylase (carboxylating) (NNDPR), EC 2.4.2.19
   2 H+ + 5-Phospho-alpha-D-ribose 1-diphosphate + Quinolinate => CO2 + Nicotinate D-ribonucleotide + Diphosphate  (cytosol)
   Genes: WP_019989441.1

21. 1,4-dihydroxy-2-naphthoate octaprenyltransferase (DHNAOT4), EC 2.5.1.74
   1,4-Dihydroxy-2-naphthoate + H+ + All-trans-Octaprenyl diphosphate => 2-Demethylmenaquinol 8 + CO2 + Diphosphate  (cytosol)
   Genes: WP_019989756.1

22. S-adenosylmethione:2-demthylmenaquinole methyltransferase (menaquinone 8) (AMMQLT8), EC 2.1.1.163
   2-Demethylmenaquinol 8 + S-Adenosyl-L-methionine => S-Adenosyl-L-homocysteine + H+ + Menaquinol 8  (cytosol)
   Genes: WP_019988493.1 or WP_019991184.1

23. Undecaprenyl diphosphate synthase (UDCPDPS), EC 2.5.1, 2.5.1.31, 2.5.1.
   Farnesyl diphosphate + 8 Isopentenyl diphosphate => 8 Diphosphate + Undecaprenyl diphosphate  (cytosol)
   Genes: WP_019989025.1

24. 1-hydroxy-2-methyl-2-(E)-butenyl 4-diphosphate reductase (ipdp) (IPDPS), EC 1.17.1.2
   H+ + 1-hydroxy-2-methyl-2-(E)-butenyl 4-diphosphate + NADH => H2O + Isopentenyl diphosphate + NAD+  (cytosol)
   Genes: WP_019989554.1

25. Pyridoxine 5'-phosphate synthase (PDX5PS)
   1-deoxy-D-xylulose 5-phosphate + NAD+ + O-Phospho-4-hydroxy-L-threonine => CO2 + H+ + 2 H2O + NADH + Pyridoxine 5'-phosphate + Phosphate  (cytosol)
   Genes: WP_019988306.1 or (WP_019988306.1 and WP_027302983.1)

26. Pyridoxine 5'-phosphate oxidase (PDX5POi), EC 1.4.3.5
   O2 + Pyridoxine 5'-phosphate => Hydrogen peroxide + Pyridoxal 5'-phosphate  (cytosol)
   Genes: WP_019986958.1 or WP_019987346.1

27. D-alanine transaminase (ALATA_D2)
   D-Alanine + Pyridoxal 5'-phosphate => Pyridoxamine 5'-phosphate + Pyruvate  (cytosol)
   Genes: WP_044130383.1

28. Hypothetical enyme (HYPOE), EC 3.1.3.74
   H2O + Pyridoxamine 5'-phosphate => Phosphate + Pyridoxamine  (cytosol)

29. Pyridoxamine 5'-phosphate oxidase (PYAM5PO), EC 1.4.3.5
   H2O + O2 + Pyridoxamine 5'-phosphate => Hydrogen peroxide + Ammonium + Pyridoxal 5'-phosphate  (cytosol)
   Genes: WP_019986958.1 or WP_019987346.1

30. Alanine transaminase (ALATA_L2)
   L-Alanine + Pyridoxal 5'-phosphate => Pyridoxamine 5'-phosphate + Pyruvate  (cytosol)
   Genes: WP_044130383.1

31. Glutamyl-tRNA synthetase (GLUTRS), EC 6.1.1.24
   ATP + L-Glutamate + TRNA (Glu) => AMP + L-Glutamyl-tRNA(Glu) + Diphosphate  (cytosol)
   Genes: WP_019986925.1 or WP_019990084.1

32. Glutamyl-tRNA reductase (GLUTRR), EC 1.2.1.70
   L-Glutamyl-tRNA(Glu) + H+ + NADPH => L-Glutamate 1-semialdehyde + NADP+ + TRNA (Glu)  (cytosol)
   Genes: WP_027303060.1

33. Glutamate-1-semialdehyde aminotransferase (G1SAT), EC 5.4.3.8
   L-Glutamate 1-semialdehyde <=> 5-Amino-4-oxopentanoate  (cytosol)
   Genes: WP_019987728.1

34. Porphobilinogen synthase (PPBNGS), EC 4.2.1.24
   2 5-Amino-4-oxopentanoate => H+ + 2 H2O + Porphobilinogen  (cytosol)
   Genes: WP_019987564.1

35. Hydroxymethylbilane synthase (HMBS), EC 4.3.1.8
   H2O + 4 Porphobilinogen => Hydroxymethylbilane + 4 Ammonium  (cytosol)
   Genes: WP_019989654.1

36. Uroporphyrinogen-III synthase (UPP3S), EC 4.2.1.75
   Hydroxymethylbilane => H2O + Uroporphyrinogen III  (cytosol)
   Genes: WP_019989917.1 or WP_027302854.1 or WP_027303297.1

37. Uroporphyrinogen methyltransferase (UPP3MT), EC 2.1.1.107
   2 S-Adenosyl-L-methionine + Uroporphyrinogen III => 2 S-Adenosyl-L-homocysteine + Dihydrosirohydrochlorin + H+  (cytosol)
   Genes: WP_019990545.1 or WP_027302854.1 or WP_027303297.1

38. Sirohydrochlorin dehydrogenase (NAD) (SHCHD2), EC 1.3.1.76
   Dihydrosirohydrochlorin + NAD+ => H+ + NADH + Sirohydrochlorin  (cytosol)
   Genes: WP_019990545.1 or WP_027302854.1 or WP_027303297.1

39. Sirohydrochlorin ferrochelatase (SHCHF), EC 4.99.1.4
   Fe2+ + Sirohydrochlorin => 3 H+ + Siroheme  (cytosol)
   Genes: WP_019990545.1 or WP_027302854.1 or WP_027303297.1

40. SHCHD3
   Dihydrosirohydrochlorin + NAD+ => H+ + NADH + Sirohydrochlorin 2  (cytosol)
   Genes: WP_027302854.1

41. Uroporphyrinogen decarboxylase (uroporphyrinogen III) (UPPDC1), EC 4.1.1.37
   4 H+ + Uroporphyrinogen III => 4 CO2 + Coproporphyrinogen III  (cytosol)
   Genes: WP_019988649.1

42. Coproporphyrinogen oxidase (O2 required) (CPPPGO), EC 1.3.3.3
   Coproporphyrinogen III + 2 H+ + O2 => 2 CO2 + 2 H2O + Protoporphyrinogen IX  (cytosol)
   Genes: WP_019986627.1 or WP_019990058.1

43. Protoporphyrinogen oxidase (aerobic) (PPPGO), EC 1.3.3.4
   1.5 O2 + Protoporphyrinogen IX => 3 H2O + Protoporphyrin  (cytosol)
   Genes: WP_019990220.1 or WP_019991401.1

44. Ferrochelatase (FCLT), EC 4.99.1.1
   Fe2+ + Protoporphyrin => 2 H+ + Protoheme  (cytosol)
   Genes: WP_019989753.1

45. Oxygen Independent coproporphyrinogen-III oxidase (CPPPGO2), EC 1.3.99.22
   2 S-Adenosyl-L-methionine + Coproporphyrinogen III => 2 CO2 + 2 5'-Deoxyadenosine + 2 L-Methionine + Protoporphyrinogen IX  (cytosol)
   Genes: WP_019987487.1

46. 5'-deoxyadenosine nuclosidase (5DOAN)
   5'-Deoxyadenosine + H2O => 5'-deoxyribose + Adenine  (cytosol)
   Genes: WP_019986339.1

47. O-Phospho-4-hydroxy-L-threonine:2-oxoglutarate aminotransferase (OHPBAT), EC 2.6.1.52
   L-Glutamate + 2-Oxo-3-hydroxy-4-phosphobutanoate <=> 2-Oxoglutarate + O-Phospho-4-hydroxy-L-threonine  (cytosol)
   Genes: WP_019989132.1

48. 4-Hydroxy-L-threonine synthase (4HTHRS), EC 4.2.3.1
   H2O + O-Phospho-4-hydroxy-L-threonine => 4-Hydroxy-L-threonine + Phosphate  (cytosol)
   Genes: WP_019988893.1

49. 4-Hydroxy-L-threonine kinase (4HTHRK), EC 2.7.1
   4-Hydroxy-L-threonine + ATP => ADP + H+ + O-Phospho-4-hydroxy-L-threonine  (cytosol)

50. Aspartate 1-decarboxylase (ASP1DC), EC 4.1.1.15
   L-Aspartate + H+ => Beta-Alanine + CO2  (cytosol)
   Genes: WP_019989182.1 or WP_019990263.1

51. Pantothenate synthase (PANTS), EC 6.3.2.1
   Beta-Alanine + ATP + (R)-Pantoate => AMP + H+ + (R)-Pantothenate + Diphosphate  (cytosol)
   Genes: WP_027303215.1

52. Pantothenate kinase (PNTK), EC 2.7.1.33
   ATP + (R)-Pantothenate => D-4'-Phosphopantothenate + ADP + H+  (cytosol)
   Genes: WP_019988279.1 or WP_019988833.1

53. Phosphopantothenate-cysteine ligase (PPNCL2), EC 6.3.2.5
   D-4'-Phosphopantothenate + CTP + L-Cysteine => N-((R)-4-Phosphopantothenoyl)-L-cysteine + CMP + H+ + Diphosphate  (cytosol)
   Genes: WP_019987041.1

54. Phosphopantothenoylcysteine decarboxylase (PPCDC), EC 4.1.1.36
   N-((R)-4-Phosphopantothenoyl)-L-cysteine + H+ => CO2 + Pantetheine 4'-phosphate  (cytosol)
   Genes: WP_019987041.1

55. Pantetheine-phosphate adenylyltransferase (PTPATi), EC 2.7.7.3
   ATP + H+ + Pantetheine 4'-phosphate => Dephospho-CoA + Diphosphate  (cytosol)
   Genes: WP_027302725.1

56. Dephospho-CoA kinase (DPCOAK), EC 2.7.1.24
   ATP + Dephospho-CoA => ADP + CoA + H+  (cytosol)
   Genes: WP_019990613.1

57. L-aspartate oxidase (ASPO3)
   L-Aspartate + Ubiquinone-8 => H+ + Iminoaspartate + Ubiquinol-8  (cytosol)
   Genes: WP_019989446.1

58. L-aspartate oxidase (ASPO5), EC 1.5.99
   L-Aspartate + Fumarate => H+ + Iminoaspartate + Succinate  (cytosol)
   Genes: WP_019989446.1

59. L-aspartate oxidase (ASPO6), EC 1.4.3.16
   L-Aspartate + O2 => H+ + Hydrogen peroxide + Iminoaspartate  (cytosol)
   Genes: WP_019989446.1

60. Biotin synthase (ala-L producing) (BTS2)
   L-Cysteine + Dethiobiotin => L-Alanine + Biotin + 2 H+  (cytosol)
   Genes: WP_019988249.1

61. Biotin synthase (BTS3r), EC 2.8.1.6
   Dethiobiotin + 2 Sulfur <=> Biotin + Hydrogen sulfide  (cytosol)

62. Biotin synthase (BTS4), EC 2.8.1.6
   S-Adenosyl-L-methionine + Dethiobiotin + Sulfur => Biotin + 5'-Deoxyadenosine + H+ + L-Methionine  (cytosol)
   Genes: WP_019988249.1

63. 3,4-Dihydroxy-2-butanone-4-phosphate synthase (DB4PS), EC 4.1.99.12
   D-Ribulose 5-phosphate => 3,4-dihydroxy-2-butanone 4-phosphate + Formate + H+  (cytosol)
   Genes: WP_019987913.1

64. Riboflavin synthase (RBFSa), EC 2.5.1.78
   4-(1-D-Ribitylamino)-5-aminouracil + 3,4-dihydroxy-2-butanone 4-phosphate => 6,7-Dimethyl-8-(1-D-ribityl)lumazine + 2 H2O + Phosphate  (cytosol)
   Genes: WP_019989197.1

65. Riboflavin synthase (RBFSb), EC 2.5.1.9
   2 6,7-Dimethyl-8-(1-D-ribityl)lumazine => 4-(1-D-Ribitylamino)-5-aminouracil + Riboflavin  (cytosol)
   Genes: WP_019989197.1

66. Riboflavin kinase (RBFK), EC 2.7.1.26
   ATP + Riboflavin => ADP + FMN + H+  (cytosol)
   Genes: WP_019987834.1

67. FMN adenylyltransferase (FMNAT), EC 2.7.7.2
   ATP + FMN + H+ => FAD + Diphosphate  (cytosol)
   Genes: WP_019987834.1

68. Erythrose 4-phosphate dehydrogenase (E4PD), EC 1.2.1.72
   D-Erythrose 4-phosphate + H2O + NAD+ <=> 4-Phospho-D-erythronate + 2 H+ + NADH  (cytosol)
   Genes: WP_019986640.1

69. Erythronate 4-phosphate (4per) dehydrogenase (PERD), EC 1.1.1.290
   4-Phospho-D-erythronate + NAD+ <=> H+ + NADH + 2-Oxo-3-hydroxy-4-phosphobutanoate  (cytosol)
   Genes: WP_019988307.1

70. GDP diphosphokinase (GDPDPK), EC 2.7.6.5
   ATP + GDP => AMP + H+ + Guanosine 3',5'-bis(diphosphate)  (cytosol)
   Genes: WP_019990835.1

71. Guanosine-3',5'-bis(diphosphate) 3'-diphosphatase (PPGPPDP), EC 3.1.7.2
   H2O + Guanosine 3',5'-bis(diphosphate) => GDP + Diphosphate  (cytosol)
   Genes: WP_019990343.1

72. Glutathione oxidoreductase (GTHOr), EC 1.8.1.7
   Oxidized glutathione + H+ + NADPH <=> 2 Reduced glutathione + NADP+  (cytosol)

73. Formaldehyde glutathione ligase (spontaneous) (FALGTHLs), EC 4.4.1.22
   Formaldehyde + Reduced glutathione <=> Hydroxymethylglutathione  (cytosol)
   Genes: none (spontaneous)

74. Formaldehyde dehydrogenase (FALDH2), EC 1.1.1, 1.1.1.284
   Hydroxymethylglutathione + NAD+ <=> S-Formylglutathione + H+ + NADH  (cytosol)
   Genes: WP_019990716.1

75. S-Formylglutathione hydralase (SFGTHi), EC 3.1.2.12
   S-Formylglutathione + H2O => Formate + Reduced glutathione + H+  (cytosol)
   Genes: WP_019986838.1 or WP_019988131.1 or WP_019988278.1 or WP_019990730.1

76. Glutathione hydralase (periplasmic) (GTHRDHpp), EC 3.4.19, 3.4.19.13
   Reduced glutathione + H2O => Cys-Gly + L-Glutamate  (periplasm)
   Genes: WP_019990219.1

77. GTP cyclohydrolase I (GTPCI), EC 3.5.4.16
   GTP + H2O => 2-Amino-4-hydroxy-6-(erythro-1,2,3-trihydroxypropyl)dihydropteridine triphosphate + Formate + H+  (cytosol)
   Genes: WP_027302632.1

78. Dihydroneopterin triphosphate pyrophosphatase (DNTPPA), EC 3.6.1.67
   2-Amino-4-hydroxy-6-(erythro-1,2,3-trihydroxypropyl)dihydropteridine triphosphate + H2O => Dihydroneopterin monophosphate + H+ + Diphosphate  (cytosol)
   Genes: WP_019986403.1 or WP_019986738.1 or WP_019986985.1 or WP_019988919.1

79. Dihydroneopterin monophosphate dephosphorylase (DNMPPA), EC 3.6.1.-
   Dihydroneopterin monophosphate + H2O => Dihydroneopterin + Phosphate  (cytosol)
   Genes: WP_019986738.1 or WP_019988919.1

80. Dihydroneopterin aldolase reversible (DHNPA2r), EC 4.1.2.25
   Dihydroneopterin <=> 6-hydroxymethyl dihydropterin + Glycolaldehyde  (cytosol)
   Genes: WP_019986922.1 or WP_019988465.1

81. 6-hydroxymethyl-dihydropterin pyrophosphokinase (HPPK2), EC 2.7.6.3
   6-hydroxymethyl dihydropterin + ATP => 6-hydroxymethyl-dihydropterin pyrophosphate + AMP + H+  (cytosol)
   Genes: WP_019988732.1

82. GTP cyclohydrolase II (25drapp) (GTPCII2), EC 3.5.4.25
   GTP + 3 H2O => 2,5-Diamino-6-(ribosylamino)-4-(3H)-pyrimidinone 5'-phosphate + Formate + 2 H+ + Diphosphate  (cytosol)
   Genes: WP_019987913.1

83. Diaminohydroxyphosphoribosylaminopryrimidine deaminase (25drapp) (DHPPDA2), EC 3.5.4.26
   2,5-Diamino-6-(ribosylamino)-4-(3H)-pyrimidinone 5'-phosphate + H+ + H2O => 5-Amino-6-(5'-phosphoribosylamino)uracil + Ammonium  (cytosol)
   Genes: WP_019989712.1

84. 5-amino-6-(5-phosphoribosylamino)uracil reductase (APRAUR), EC 1.1.1.193
   5-Amino-6-(5'-phosphoribosylamino)uracil + H+ + NADPH => 5-Amino-6-(5'-phosphoribitylamino)uracil + NADP+  (cytosol)
   Genes: WP_019989712.1

85. Pyrimidine phosphatase (PMDPHT), EC 3.1.3.-
   5-Amino-6-(5'-phosphoribitylamino)uracil + H2O => 4-(1-D-Ribitylamino)-5-aminouracil + Phosphate  (cytosol)

86. GTP diphosphokinase (GTPDPK), EC 2.7.6.5
   ATP + GTP => AMP + Guanosine 3'-diphosphate 5'-triphosphate + H+  (cytosol)
   Genes: WP_019990835.1

87. Guanosine 3'-diphosphate 5'-triphosphate 3'-diphosphatase (GDPTPDP), EC 3.1.7.2
   Guanosine 3'-diphosphate 5'-triphosphate + H2O => GTP + Diphosphate  (cytosol)
   Genes: WP_019990343.1

88. Isochorismate synthase (ICHORS), EC 5.4.4.2
   Chorismate <=> Isochorismate  (cytosol)
   Genes: WP_019989846.1

89. Isochorismatase (ICHORT), EC 3.3.2.1
   H2O + Isochorismate => 2,3-Dihydro-2,3-dihydroxybenzoate + Pyruvate  (cytosol)
   Genes: WP_019990518.1

90. 2,3-dihydro-2,3-dihydroxybenzoate dehydrogenase (DHBD), EC 1.3.1.28
   2,3-Dihydro-2,3-dihydroxybenzoate + NAD+ <=> 2,3-Dihydroxybenzoate + H+ + NADH  (cytosol)
   Genes: WP_019990670.1

91. 2,3-dihydroxybenzoate adenylate synthase (DHBS), EC 2.7.7.58
   2,3-Dihydroxybenzoate + ATP + H+ => (2,3-Dihydroxybenzoyl)adenylate + Diphosphate  (cytosol)

92. Enterochelin synthase (ENTCS)
   3 (2,3-Dihydroxybenzoyl)adenylate + 3 L-seryl-AMP => 6 AMP + Enterochelin + 9 H+  (cytosol)

93. Enterochelin synthase (ENTCS_1)
   3 (2,3-Dihydroxybenzoyl)adenylate + 3 L-seryl-AMP => 6 AMP + Enterochelin + 6 H+  (cytosol)

94. 2,3-dihydroxybenzoate adenylate synthase (DHBSr), EC 2.7.7.58
   2,3-Dihydroxybenzoate + ATP => (2,3-Dihydroxybenzoyl)adenylate + Diphosphate  (cytosol)

95. Lipoyl(octanoyl) transferase (LIPOCT)
   H+ + Octanoyl-ACP (n-C8:0ACP) => Acyl carrier protein + Octanoate (protein bound)  (cytosol)
   Genes: WP_019989383.1

96. Lipoate synthase (LIPOS)
   [4Fe-4S] iron-sulfur cluster + 2 S-Adenosyl-L-methionine + H+ + NAD+ + Octanoate (protein bound) => [2Fe-2S] iron-sulfur cluster + 2 5'-Deoxyadenosine + 2 Fe2+ + Lipoate (protein bound) + 2 L-Methionine + NADH  (cytosol)
   Genes: WP_019990169.1

97. Biotin synthase (BTS5)
   [2Fe-2S] iron-sulfur cluster + S-Adenosyl-L-methionine + Dethiobiotin => [2Fe-1S] desulfurated iron-sulfur cluster + Biotin + 5'-Deoxyadenosine + H+ + L-Methionine  (cytosol)
   Genes: WP_019988249.1

98. ISC [2Fe-2S] regeneration (I2FE2SR)
   [2Fe-1S] desulfurated iron-sulfur cluster + IscS with bound sulfur + IscU scaffold protein => 4 H+ + IscS sulfur acceptor protein + IscU with bound [2Fe-2S] cluster  (cytosol)

99. ISC Cysteine desulfuration (ICYSDS)
   L-Cysteine + IscS sulfur acceptor protein => L-Alanine + IscS with bound sulfur  (cytosol)
   Genes: WP_019987485.1 or WP_019989634.1

100. ISC [2Fe-2S] Transfer (I2FE2ST)
   4 H+ + IscU with bound [2Fe-2S] cluster => [2Fe-2S] iron-sulfur cluster + IscU scaffold protein  (cytosol)

101. SUF [2Fe-2S] regeneration (S2FE2SR)
   [2Fe-1S] desulfurated iron-sulfur cluster + ATP + H2O + SufBCD scaffold complex + SufSE with bound sulfur => ADP + 5 H+ + Phosphate + SufBCD with bound [2Fe-2S] cluster + SufSE sulfur acceptor complex  (cytosol)
   Genes: WP_019986363.1 and WP_019986364.1 and WP_019986714.1 and WP_019986716.1 and WP_019990486.1

102. SUF [2Fe-2S] Synthesis II (S2FE2SS2)
   ATP + FADH2 + 2 Fe2+ + H2O + SufBCD with bound [2Fe-2S] cluster + 2 SufSE with bound sulfur => ADP + FAD + 7 H+ + Phosphate + SufBCD with two bound [2Fe-2S] clusters + 2 SufSE sulfur acceptor complex  (cytosol)

103. SUF [4Fe-4S] Reduction (S4FE4SR)
   FADH2 + 2 H+ + SufBCD with two bound [2Fe-2S] clusters => FAD + SufBCD with bound [4Fe-4S] cluster  (cytosol)
   Genes: WP_019986363.1 and WP_019986364.1 and WP_019990486.1

104. SUF [4Fe-4S] Transfer (S4FE4ST)
   4 H+ + SufBCD with bound [4Fe-4S] cluster => [4Fe-4S] iron-sulfur cluster + SufBCD scaffold complex  (cytosol)

105. Iron-sulfur cluster damage (peroxide, spontaneous) (FESD1s)
   2 [4Fe-4S] iron-sulfur cluster + 2 H+ + Hydrogen peroxide => 2 [3Fe-4S] damaged iron-sulfur cluster + 2 Fe3+ + 2 H2O  (cytosol)
   Genes: none (spontaneous)

106. Iron-sulfur cluster repair (FESR)
   [3Fe-4S] damaged iron-sulfur cluster + Fe2+ => [4Fe-4S] iron-sulfur cluster  (cytosol)
   Genes: WP_019991168.1

107. SUF Cysteine desulfuration (SCYSDS)
   L-Cysteine + SufSE sulfur acceptor complex => L-Alanine + SufSE with bound sulfur  (cytosol)
   Genes: (WP_019986714.1 and WP_019986716.1) or (WP_019986716.1 and WP_019987784.1)

108. 3-methyl-2-oxobutanoate hydroxymethyltransferase (MOHMT), EC 2.1.2.11
   3-Methyl-2-oxobutanoate + H2O + 5,10-Methylenetetrahydrofolate => 2-Dehydropantoate + 5,6,7,8-Tetrahydrofolate  (cytosol)
   Genes: WP_019988414.1

109. 2-dehydropantoate 2-reductase (DPR), EC 1.1.1.169
   2-Dehydropantoate + H+ + NADPH => NADP+ + (R)-Pantoate  (cytosol)

110. NAD diphosphatase (NADDP), EC 3.6.1.9
   H2O + NAD+ => AMP + 2 H+ + NMN  (cytosol)
   Genes: WP_019986881.1

111. Nicotinamide-nucleotide adenylyltransferase (NMNAT), EC 2.7.7.18
   ATP + H+ + NMN => NAD+ + Diphosphate  (cytosol)
   Genes: WP_019986650.1 or WP_019988399.1

112. NAD kinase (NADK), EC 2.7.1.23
   ATP + NAD+ => ADP + H+ + NADP+  (cytosol)
   Genes: WP_019988138.1

113. NAD synthase (nh3) (NADS1), EC 6.3.1.5
   ATP + Deamino-NAD+ + Ammonium => AMP + H+ + NAD+ + Diphosphate  (cytosol)
   Genes: WP_019988171.1

114. Pyridoxal kinase (PYDXK), EC 2.7.1.35
   ATP + Pyridoxal => ADP + H+ + Pyridoxal 5'-phosphate  (cytosol)

115. Ribosylnicotinamide kinase (RNMK), EC 2.7.1.22
   ATP + N Ribosylnicotinamide C11H15N2O5 => ADP + H+ + NMN  (cytosol)
   Genes: WP_019986650.1

116. (L-seryl)adenylate synthase (SERASr)
   ATP + H+ + L-Serine <=> Diphosphate + L-seryl-AMP  (cytosol)
   Genes: WP_019988566.1

117. O-succinylbenzoate-CoA synthase (SUCBZS), EC 4.2.1.113
   2-Succinyl-6-hydroxy-2,4-cyclohexadiene-1-carboxylate => H2O + O-Succinylbenzoate  (cytosol)
   Genes: WP_019987215.1

118. O-succinylbenzoate-CoA ligase (SUCBZL), EC 6.2.1.26
   ATP + CoA + O-Succinylbenzoate => AMP + Diphosphate + O-Succinylbenzoyl-CoA  (cytosol)
   Genes: WP_019986557.1

119. Naphthoate synthase (NPHS), EC 4.1.3.36
   O-Succinylbenzoyl-CoA => CoA + 1,4-Dihydroxy-2-naphthoate  (cytosol)
   Genes: WP_019986554.1

120. Thiamine kinase (TMK), EC 2.7.1.89
   ATP + Thiamin => ADP + H+ + Thiamin monophosphate  (cytosol)

121. Thiamine-phosphate kinase (TMPK), EC 2.7.4.16
   ATP + Thiamin monophosphate => ADP + Thiamine diphosphate  (cytosol)
   Genes: WP_019988203.1